KBase model GCF_001307545.1: Methane metabolism
Organism: Mycolicibacterium fortuitum
3 reactions and 4 genes.
The model file names no subsystems; reactions are grouped by the subsystem or pathway that their identifiers have in BiGG, VMH, KEGG or MetaCyc, so a group may be only a fragment of its pathway.

1. ATP:D-fructose-6-phosphate 1-phosphotransferase (rxn00545_c0), EC 2.7.1.11
   ATP + D-fructose-6-phosphate <-> ADP + H+ + D-fructose-1,6-bisphosphate  (cytosol)
   Genes: XA26_RS11390

2. D-Fructose-1,6-bisphosphate 1-phosphohydrolase (rxn00549_c0), EC 3.1.3.11
   H2O + D-fructose-1,6-bisphosphate -> Phosphate + D-fructose-6-phosphate  (cytosol)
   Genes: XA26_RS22800

3. D-fructose-1,6-bisphosphate D-glyceraldehyde-3-phosphate-lyase (glycerone-phosphate-forming) (rxn00786_c0), EC 4.1.2.13
   D-fructose-1,6-bisphosphate <-> Glycerone-phosphate + Glyceraldehyde3-phosphate  (cytosol)
   Genes: XA26_RS03445 or XA26_RS16010